KBase model GCF_002222615.2: Transport
Organism: Bacteroides caccae
32 reactions and 24 genes.
The model file names no subsystems; reactions are grouped by the subsystem or pathway that their identifiers have in BiGG, VMH, KEGG or MetaCyc, so a group may be only a fragment of its pathway.

1. ADNt2r
   H+ [extracellular space] + Adenosine [extracellular space] ⇌ H+ [cytosol] + Adenosine [cytosol]
   Genes: CGC64_RS07900

2. Lead (Pb+2) ABC transporter
   H2O [cytosol] + ATP [cytosol] + Pb [cytosol] → ADP [cytosol] + Phosphate [cytosol] + H+ [cytosol] + Pb [extracellular space]
   Genes: CGC64_RS11700 and CGC64_RS01205

3. deoxyuridine transport in via proton symport
   H+ [extracellular space] + Deoxyuridine [extracellular space] ⇌ H+ [cytosol] + Deoxyuridine [cytosol]
   Genes: CGC64_RS07900

4. phosphate ABC transporter permease protein
   PPi [cytosol] + H+ [cytosol] → PPi [extracellular space] + H+ [extracellular space]
   Genes: CGC64_RS09160 and CGC64_RS17970

5. INSt2r
   H+ [extracellular space] + Inosine [extracellular space] ⇌ H+ [cytosol] + Inosine [cytosol]
   Genes: CGC64_RS07900

6. Transport of cytidine, extracellular
   H+ [extracellular space] + Cytidine [extracellular space] ⇌ H+ [cytosol] + Cytidine [cytosol]
   Genes: CGC64_RS07900

7. Transport of thymidine, extracellular
   H+ [extracellular space] + Thymidine [extracellular space] ⇌ H+ [cytosol] + Thymidine [cytosol]
   Genes: CGC64_RS07900

8. chromate transport out via proton antiport, EC 2.A.51.-.-
   H+ [extracellular space] + chromate [cytosol] ⇌ H+ [cytosol] + chromate [extracellular space]
   Genes: CGC64_RS02230 and CGC64_RS02235 and CGC64_RS16765 and CGC64_RS16760

9. cytochrome oxidase bo3 (ubiquinol-8: 2.5 protons)
   0.5 O2 [cytosol] + 2.5 H+ [cytosol] + Ubiquinol-8 [cytosol] → H2O [cytosol] + 2.5 H+ [extracellular space] + Ubiquinone-8 [cytosol]
   Genes: (CGC64_RS11380 and CGC64_RS11375) or CGC64_RS03090

10. Transport of deoxyadenosine, extracellular
   H+ [extracellular space] + Deoxyadenosine [extracellular space] ⇌ H+ [cytosol] + Deoxyadenosine [cytosol]
   Genes: CGC64_RS07900

11. Transport of deoxycytidine, extracellular
   H+ [extracellular space] + Deoxycytidine [extracellular space] ⇌ H+ [cytosol] + Deoxycytidine [cytosol]
   Genes: CGC64_RS07900

12. Butyro-betaine ABC transport
   H2O [cytosol] + ATP [cytosol] + Butyro-betaine [extracellular space] → ADP [cytosol] + Phosphate [cytosol] + H+ [cytosol] + Butyro-betaine [cytosol]
   Genes: CGC64_RS16830 and CGC64_RS16835 and CGC64_RS16825

13. deoxyguanosine transport in via proton symport
   H+ [extracellular space] + Deoxyguanosine [extracellular space] ⇌ H+ [cytosol] + Deoxyguanosine [cytosol]
   Genes: CGC64_RS07900

14. Xanthine ion-coupled transport, EC 2.A.40.-.-
   H+ [extracellular space] + XAN [extracellular space] ⇌ H+ [cytosol] + XAN [cytosol]
   Genes: CGC64_RS08560

15. deoxyinosine transport in via proton symport
   H+ [extracellular space] + Deoxyinosine [extracellular space] ⇌ H+ [cytosol] + Deoxyinosine [cytosol]
   Genes: CGC64_RS07900

16. ATP phosphohydrolase (vitamin B12-importing), EC 3.6.3.33
   H2O [cytosol] + ATP [cytosol] + Vitamin B12r [extracellular space] → ADP [cytosol] + Phosphate [cytosol] + H+ [cytosol] + Vitamin B12r [cytosol]
   Genes: CGC64_RS18375

17. Inorganic phosphate transporter, EC 2.A.20.-.-
   Phosphate [cytosol] + H+ [cytosol] → Phosphate [extracellular space] + H+ [extracellular space]
   Genes: CGC64_RS09160 and CGC64_RS17970

18. Proton sodium antiport
   H+ [cytosol] + Na+ [extracellular space] ⇌ H+ [extracellular space] + Na+ [cytosol]
   Genes: (CGC64_RS05210 and CGC64_RS00730) or (CGC64_RS05210 and CGC64_RS00730)

19. cobalt transport in/out via permease (no H+)
   Co2+ [cytosol] ⇌ Co2+ [extracellular space]
   Genes: CGC64_RS09325

20. Guanosine ion-coupled transport
   H+ [extracellular space] + Guanosine [extracellular space] ⇌ H+ [cytosol] + Guanosine [cytosol]
   Genes: CGC64_RS07900

21. arsenobetaine transport in via ABC system
   H2O [cytosol] + ATP [cytosol] + ARSENOBETAINE [extracellular space] → ADP [cytosol] + Phosphate [cytosol] + H+ [cytosol] + ARSENOBETAINE [cytosol]
   Genes: CGC64_RS16830 and CGC64_RS16825 and CGC64_RS16835

22. chlorideion transport out via diffusion
   Cl- [cytosol] ⇌ Cl- [extracellular space]
   Genes: CGC64_RS06415

23. sulfate transport in via proton symport, EC 2.A.53.-.-
   Sulfate [extracellular space] + H+ [extracellular space] ⇌ Sulfate [cytosol] + H+ [cytosol]
   Genes: CGC64_RS03585 and CGC64_RS10405

24. O2 transport via diffusion
   O2 [extracellular space] ⇌ O2 [cytosol]

25. Vitamin ABC transport
   H2O [cytosol] + ATP [cytosol] + Vitamin B12 [extracellular space] → ADP [cytosol] + Phosphate [cytosol] + H+ [cytosol] + Vitamin B12 [cytosol]
   Genes: CGC64_RS18375

26. Uracil permease, EC 2.A.40.-.-
   H+ [extracellular space] + Uracil [extracellular space] ⇌ H+ [cytosol] + Uracil [cytosol]
   Genes: CGC64_RS12485

27. CO2 transporter via diffusion
   CO2 [extracellular space] ⇌ CO2 [cytosol]

28. ammonium transport out via K+ antiport
   NH3 [extracellular space] + K+ [cytosol] → NH3 [cytosol] + K+ [extracellular space]

29. Copper transport via ABC system
   H2O [cytosol] + ATP [cytosol] + Cu2+ [extracellular space] → ADP [cytosol] + Phosphate [cytosol] + Cu2+ [cytosol] + H+ [cytosol]
   Genes: CGC64_RS11700 and CGC64_RS01205

30. Copper-transporting ATPase, EC 3.6.3.-, 3.6.3.4, 3.A.3.-.-
   H2O [cytosol] + ATP [cytosol] + Cu2+ [cytosol] → ADP [cytosol] + Phosphate [cytosol] + Cu2+ [extracellular space] + H+ [cytosol]
   Genes: CGC64_RS11700 and CGC64_RS01205

31. Mg2+-importing ATPase, EC 3.6.3.2, 7.2.2.m
   H2O [cytosol] + ATP [cytosol] + Mg [extracellular space] → ADP [cytosol] + Phosphate [cytosol] + H+ [cytosol] + Mg [cytosol]

32. magnesium transport in/out via permease (no H+), EC 1.A.35.-.-
   Mg [cytosol] ⇌ Mg [extracellular space]
   Genes: CGC64_RS09325